One subsystem of Gut microbiome atlas model msp_0464, a genome-scale metabolic model of [Eubacterium] ramulus 2 (metagenomic species pangenome msp_0464): 14 reactions.
The model file names no subsystems; reactions are grouped by the subsystem or pathway that their identifiers have in BiGG, VMH, KEGG or MetaCyc, so a group may be only a fragment of its pathway.

1. Glycerol:NAD+ oxidoreductase, EC 1.1.1.6
   NADH + H+ + Glycerone -> NAD + Glycerol  (cytosol)

2. ATP:glycerol 3-phosphotransferase, EC 2.7.1.30
   ATP + Glycerol -> ADP + Glycerol-3-phosphate  (cytosol)

3. acyl-CoA:sn-glycerol-3-phosphate 1-O-acyltransferase, EC 2.3.1.15
   Glycerol-3-phosphate + Acyl-CoA -> CoA + 1-Acyl-sn-glycerol 3-phosphate  (cytosol)

4. 1-acylglycerol-3-phosphate O-acyltransferase, EC 2.3.1.51
   1-Acyl-sn-glycerol 3-phosphate + Acyl-CoA -> CoA + 1,2-diacyl-sn-glycerol 3-phosphate  (cytosol)

5. Glycerol:NAD+ oxidoreductase, EC 1.1.1.1, 1.1.1.2, 1.1.1.21, 1.1.1.72
   NADH + H+ + D-Glyceraldehyde -> NAD + Glycerol  (cytosol)

6. Glycerol:NADP+ oxidoreductase, EC 1.1.1.1, 1.1.1.2, 1.1.1.21, 1.1.1.72
   NADPH + H+ + D-Glyceraldehyde -> NADP + Glycerol  (cytosol)

7. D-Glyceraldehyde:NAD+ oxidoreductase, EC 1.2.1.3
   H2O + NAD + D-Glyceraldehyde -> NADH + 2 H+ + Glycerate  (cytosol)

8. propane-1,3-diol:NAD+ 1-oxidoreductase, EC 1.1.1.202
   NADH + H+ + 3-Hydroxypropanal -> NAD + 1,3-Propanediol  (cytosol)

9. Phosphatidylglycerol:membrane-derived-oligosaccharide-D-glucose, EC 2.7.8.20
   Phosphatidylglycerol + Diglucosyl-diacylglycerol <-> 1,2-Diacyl-sn-glycerol + Glycerophosphoglycoglycerolipid  (cytosol)

10. ATP:1,2-diacylglycerol 3-phosphotransferase, EC 2.7.1.107
   ATP + 1,2-Diacyl-sn-glycerol -> ADP + 1,2-diacyl-sn-glycerol 3-phosphate  (cytosol)

11. 1,2-Diacyl-sn-glycerol acylhydrolase, EC 3.1.1.3, 3.1.1.79
   H2O + 1,2-Diacyl-sn-glycerol -> Carboxylic acid + H+ + Glyceride  (cytosol)

12. Glycerol-ester acylhydrolase, EC 3.1.1.23, 3.1.1.79
   H2O + Glyceride -> Carboxylic acid + H+ + Glycerol  (cytosol)

13. UDPglucose:1,2-diacylglycerol 3-D-glucosyltransferase, EC 2.4.1.157
   UDP-glucose + 1,2-Diacyl-sn-glycerol <-> UDP + Glcbeta1->3acyl2Gro  (cytosol)

14. Digalactosyl-diacylglycerol galactohydrolase, EC 3.2.1.22
   H2O + DGDG -> Galactose + MGDG  (cytosol)

Subsystem: Glycerolipid metabolism